AGORA2 Escherichia coli P0301867 1: Cell wall biosynthesis
Organism: Escherichia coli P0301867 1
36 reactions and 23 genes.

- Ethanolamine => Acetaldehyde + Ammonium in the cytosol. Ethanolamine ammonia-lyase (EC 4.3.1.7), encoded by ECP03018671_RS14900 or ECP03018671_RS14895.
- Acetyl-CoA + D-Glucosamine 1-phosphate => N-Acetyl-D-glucosamine 1-phosphate + CoA + H+ in the cytosol. glucosamine-1-phosphate N-acetyltransferase (EC 2.3.1.157), encoded by 1116066.3.4616_5_4.peg.
- ATP + Ammonium + Undecaprenyl-diphospho-N-acetylmuramoyl-(N-acetylglucosamine)-L-alanyl-D-glutamyl-L-lysyl-D-alanyl-D-alanine => ADP + H+ + phosphate + Undecaprenyl-diphospho-N-acetylmuramoyl-(N-acetylglucosamine)-L-alanyl-D-glutaminyl-L-lysyl-D-alanyl-D-alanine in the cytosol. glutamine synthetase (uaaAgld) (EC 6.3.1.2), encoded by ECP03018671_RS23640.
- 3-hydroxyadipyl-CoA + NAD+ => 2 H+ + NADH + 3-Oxoadipyl-CoA in the cytosol. 3-hydroxybutyryl-CoA dehydrogenase (EC 1.1.1.157), no gene assigned.
- Glycerol 3-phosphate + fa6coa,Iso-C16:0 CoA Isohexadecanoyl-CoA <=> 1-hexadecanoyl-sn-glycerol 3-phosphate + CoA in the cytosol. Hexadecanoyl(palmitoyl)-glycerol-3-phosphate O-acyltransferase, encoded by ECP03018671_RS24825 or (ECP03018671_RS19025 and ECP03018671_RS07375).
- D-Glucosamine 1-phosphate <=> D-Glucosamine 6-phosphate in the cytosol. phosphoglucosamine mutase (EC 5.4.2.10), encoded by 1116066.3.3941_3.peg.
- Glycerol 3-phosphate + Stearoyl-CoA (n-C18:0CoA) => 1-octadecanoyl-sn-glycerol 3-phosphate + CoA in the cytosol. Stearoyl-glycerol-3-phosphate O-acyltransferase, encoded by ECP03018671_RS24825 or (ECP03018671_RS07375 and ECP03018671_RS19025).
- Glycerol 3-phosphate + Tetradecanoyl-CoA (n-C14:0CoA) <=> 1-tetradecanoyl-sn-glycerol 3-phosphate + CoA in the cytosol. Tetradecanoyl-CoA(myristoyl)-glycerol-3-phosphate O-acyltransferase, encoded by ECP03018671_RS24825 or (ECP03018671_RS19025 and ECP03018671_RS07375).
- dTDP-4-dehydro-6-deoxy-alpha-D-glucose(2-) + L-glutamate => 2-Oxoglutarate + dTDP-4-amino-4,6-dideoxy-D-galactose in the cytosol. dTDP-4-amino-4,6-dideoxy-D-glucose transaminase (EC 2.6.1.59), encoded by ECP03018671_RS23235.
- Acetyl-CoA + dTDP-4-amino-4,6-dideoxy-D-galactose => CoA + dTDP-4-acetamido-4,6-dideoxy-D-galactose + H+ in the cytosol. dTDP-4-amino-4,6-dideoxy-D-glucose acetyltransferase (EC 2.3.1.210), encoded by ECP03018671_RS23230.
- dTDP-4-dehydro-6-deoxy-alpha-D-glucose(2-) => dTDP-4-dehydro-6-deoxy-L-mannose(2-) in the cytosol. DTDP-4-Dehydrorhamnose 3, 5-Epimerase (EC 5.1.3.13), encoded by ECP03018671_RS12815.
- Myristoyllipoteichoic acid (n=24), linked, unsubstituted + 24 UDP-N-acetyl-alpha-D-glucosamine(2-) <=> 24 H+ + Myristoyllipoteichoic acid (n=24), linked, N-acetyl-D-glucosamine + 24 UDP in the cytosol. myristoyl-lipoteichoic acid synthesis (n=24), linked, N-acetylglucosamine substituted (EC 2.7.8.-), encoded by ECP03018671_RS23200.
- Palmitoyllipoteichoic acid (n=24), linked, unsubstituted + 24 UDP-N-acetyl-alpha-D-glucosamine(2-) <=> 24 H+ + Palmitoyllipoteichoic acid (n=24), linked, N-acetyl-D-glucosamine + 24 UDP in the cytosol. palmitoyl-lipoteichoic acid synthesis (n=24), linked, N-acetylglucosamine substituted (EC 2.7.8.-), encoded by ECP03018671_RS23200.
- Stearoyllipoteichoic acid (n=24), linked, unsubstituted + 24 UDP-N-acetyl-alpha-D-glucosamine(2-) <=> 24 H+ + Stearoyllipoteichoic acid (n=24), linked, N-acetyl-D-glucosamine + 24 UDP in the cytosol. stearoyl-lipoteichoic acid synthesis (n=24), linked, N-acetylglucosamine substituted (EC 2.7.8.-), encoded by ECP03018671_RS23200.
- Anteisopentadecanoyllipoteichoic acid (n=24), linked, unsubstituted + 24 UDP-N-acetyl-alpha-D-glucosamine(2-) <=> Anteisopentadecanoyllipoteichoic acid (n=24), linked, N-acetyl-D-glucosamine + 24 H+ + 24 UDP in the cytosol. anteisopentadecanoyl-lipoteichoic acid synthesis (n=24), linked, N-acetylglucosamine substituted (EC 2.7.8.-), encoded by ECP03018671_RS23200.
- Anteisoheptadecanoyllipoteichoic acid (n=24), linked, unsubstituted + 24 UDP-N-acetyl-alpha-D-glucosamine(2-) <=> Anteisoheptadecanoyllipoteichoic acid (n=24), linked, N-acetyl-D-glucosamine + 24 H+ + 24 UDP in the cytosol. anteisoheptadecanoyl-lipoteichoic acid synthesis (n=24), linked, N-acetylglucosamine substituted (EC 2.7.8.-), encoded by ECP03018671_RS23200.
- Isotetradecanoyllipoteichoic acid (n=24), linked, unsubstituted + 24 UDP-N-acetyl-alpha-D-glucosamine(2-) <=> 24 H+ + Isotetradecanoyllipoteichoic acid (n=24), linked, N-acetyl-D-glucosamine + 24 UDP in the cytosol. isotetradecanoyl-lipoteichoic acid synthesis (n=24), linked, N-acetylglucosamine substituted (EC 2.7.8.-), encoded by ECP03018671_RS23200.
- Isopentadecanoyllipoteichoic acid (n=24), linked, unsubstituted + 24 UDP-N-acetyl-alpha-D-glucosamine(2-) <=> 24 H+ + Isopentadecanoyllipoteichoic acid (n=24), linked, N-acetyl-D-glucosamine + 24 UDP in the cytosol. isopentadecanoyl-lipoteichoic acid synthesis (n=24), linked, N-acetylglucosamine substituted (EC 2.7.8.-), encoded by ECP03018671_RS23200.
- Isohexadecanoyllipoteichoic acid (n=24), linked, unsubstituted + 24 UDP-N-acetyl-alpha-D-glucosamine(2-) <=> 24 H+ + Isohexadecanoyllipoteichoic acid (n=24), linked, N-acetyl-D-glucosamine + 24 UDP in the cytosol. isohexadecanoyl-lipoteichoic acid synthesis (n=24), linked, N-acetylglucosamine substituted (EC 2.7.8.-), encoded by ECP03018671_RS23200.
- Isoheptadecanoyllipoteichoic acid (n=24), linked, unsubstituted + 24 UDP-N-acetyl-alpha-D-glucosamine(2-) <=> 24 H+ + Isoheptadecanoyllipoteichoic acid (n=24), linked, N-acetyl-D-glucosamine + 24 UDP in the cytosol. isoheptadecanoyl-lipoteichoic acid synthesis (n=24), linked, N-acetylglucosamine substituted (EC 2.7.8.-), encoded by ECP03018671_RS23200.
- H+ + NADPH + UDP-N-acetyl-3-O-(1-carboxyvinyl)-D-glucosamine => NADP+ + UDP-N-acetylmuramate in the cytosol. UDP-N-acetylenolpyruvoylglucosamine reductase (EC 1.1.1.158), encoded by ECP03018671_RS24440.
- L-alanine + ATP + UDP-N-acetylmuramate => ADP + H+ + phosphate + UDP-N-acetylmuramoyl-L-alanine in the cytosol. UDP-N-acetylmuramoyl-L-alanine synthetase (EC 6.3.2.8), encoded by ECP03018671_RS01720.
- ATP + D-Glutamate + UDP-N-acetylmuramoyl-L-alanine => ADP + H+ + phosphate + UDP-N-acetylmuramoyl-L-alanyl-D-glutamate in the cytosol. UDP-N-acetylmuramoyl-L-alanyl-D-glutamate synthetase (EC 6.3.2.9), encoded by ECP03018671_RS01705.
- meso-2,6-Diaminoheptanedioate + ATP + UDP-N-acetylmuramoyl-L-alanyl-D-glutamate => ADP + H+ + phosphate + UDP-N-acetylmuramoyl-L-alanyl-D-gamma-glutamyl-meso-2,6-diaminopimelate in the cytosol. UDP-N-acetylmuramoyl-L-alanyl-D-glutamyl-meso-2,6-diaminopimelate synthetase (EC 6.3.2.13), encoded by ECP03018671_RS01690.
- D-Alanyl-D-alanine + ATP + UDP-N-acetylmuramoyl-L-alanyl-D-gamma-glutamyl-meso-2,6-diaminopimelate => ADP + H+ + phosphate + UDP-N-acetylmuramoyl-L-alanyl-D-glutamyl-meso-2,6-diaminopimeloyl-D-alanyl-D-alanine in the cytosol. UDP-N-acetylmuramoyl-L-alanyl-D-glutamyl-meso-2,6-diaminopimeloyl-D-alanyl-D-alanine synthetase (EC 6.3.2.15), no gene assigned.
- Undecaprenyl phosphate + UDP-N-acetylmuramoyl-L-alanyl-D-glutamyl-meso-2,6-diaminopimeloyl-D-alanyl-D-alanine => Undecaprenyl-diphospho-N-acetylmuramoyl-L-alanyl-D-glutamyl-meso-2,6-diaminopimeloyl-D-alanyl-D-alanine + UMP in the cytosol. phospho-N-acetylmuramoyl-pentapeptide-transferase (meso-2,6-diaminopimelate) (EC 2.7.8.13), encoded by ECP03018671_RS01700.
- UDP-N-acetyl-alpha-D-glucosamine(2-) + Undecaprenyl-diphospho-N-acetylmuramoyl-L-alanyl-D-glutamyl-meso-2,6-diaminopimeloyl-D-alanyl-D-alanine => H+ + Undecaprenyl-diphospho-N-acetylmuramoyl-(N-acetylglucosamine)-L-ala-D-glu-meso-2,6-diaminopimeloyl-D-ala-D-ala + UDP in the cytosol. UDP-N-acetylglucosamine-N-acetylmuramyl-(pentapeptide)pyrophosphoryl-undecaprenol N-acetylglucosamine transferase (EC 2.4.1.227), encoded by ECP03018671_RS01715.
- ATP + Ammonium + Undecaprenyl-diphospho-N-acetylmuramoyl-(N-acetylglucosamine)-L-ala-D-glu-meso-2,6-diaminopimeloyl-D-ala-D-ala => ADP + H+ + phosphate + Undecaprenyl-diphospho-N-acetylmuramoyl-(N-acetylglucosamine)-L-alanyl-D-glutaminyl-meso-2,6-diaminopimeloyl-D-alanyl-D-alanine in the cytosol. glutamine synthetase (uaagmda) (EC 6.3.1.2), encoded by ECP03018671_RS23640.
- Peptidoglycan polymer (n-1 subunits) + H+ + Undecaprenyl-diphospho-N-acetylmuramoyl-(N-acetylglucosamine)-L-ala-D-glu-meso-2,6-diaminopimeloyl-D-ala-D-ala => Peptidoglycan polymer (n subunits) + CO2 + Undecaprenyl diphosphate in the cytosol. Peptidoglycan subunit synthesis, encoded by ECP03018671_RS02010 or ECP03018671_RS20720.
- H2O + Undecaprenyl diphosphate => H+ + phosphate + Undecaprenyl phosphate in the cytosol. undecaprenyl-diphosphatase (EC 3.6.1.27), encoded by ECP03018671_RS19015.
- UDP-N-acetyl-alpha-D-glucosamine(2-) + Undecaprenyl phosphate => UMP + Undecaprenyl diphospho N-acetyl-glucosamine in the cytosol. UDP-N-acetylglucosamine:undecaprenylphosphate N-acetylglucosamine -1-phosphate transferase (EC 2.7.8.33), encoded by ECP03018671_RS23200.
- UDP-N-acetylmuramoyl-L-alanyl-gamma-D-glutamyl-L-lysyl-D-alanyl-D-alanine + Undecaprenyl phosphate => Undecaprenyl-diphospho-N-acetylmuramoyl-L-alanyl-gamma-D-glutamyl-L-lysyl-D-alanyl-D-alanine + UMP in the cytosol. phospho-N-acetylmuramoyl-pentapeptide-transferase (gamma-glutamate) (EC 2.7.8.13), encoded by ECP03018671_RS01700.
- Undecaprenyl-diphospho-N-acetylmuramoyl-L-alanyl-gamma-D-glutamyl-L-lysyl-D-alanyl-D-alanine + UDP-N-acetyl-alpha-D-glucosamine(2-) => H+ + Undecaprenyl-diphospho-N-acetylmuramoyl-(N-acetylglucosamine)-L-alanyl-gamma-D-glutamyl-L-lysyl-D-alanyl-D-alanine + UDP in the cytosol. UDP-N-acetylglucosamine-N-acetylmuramyl-(pentapeptide)pyrophosphoryl-undecaprenol N-acetylglucosamine transferase (EC 2.4.1.227), encoded by ECP03018671_RS01715.
- ATP + Ammonium + Undecaprenyl-diphospho-N-acetylmuramoyl-(N-acetylglucosamine)-L-alanyl-gamma-D-glutamyl-L-lysyl-D-alanyl-D-alanine => ADP + H+ + phosphate + Undecaprenyl-diphospho-N-acetylmuramoyl-(N-acetylglucosamine)-L-alanyl-D-isoglutaminyl-L-lysyl-D-alanyl-D-alanine in the cytosol. glutamine synthetase (uaaGgla) (EC 6.3.1.2), encoded by ECP03018671_RS23640.
- Farnesyl diphosphate + 8 Isopentenyl diphosphate => 8 Diphosphate + Undecaprenyl diphosphate in the cytosol. Undecaprenyl diphosphate synthase (EC 2.5.1.31), encoded by ECP03018671_RS02130.
- 2-Octaprenyl-6-methoxy-1,4-benzoquinone + S-Adenosyl-L-methionine => 2-Octaprenyl-3-methyl-6-methoxy-1,4-benzoquinone + S-Adenosyl-L-homocysteine + H+ in the cytosol. URFGTT (EC 2.1.1.-), encoded by 1116066.3.4710_13.peg.

Genes: ECP03018671_RS23200, ECP03018671_RS14900, ECP03018671_RS14895, 1116066.3.4616_5_4.peg, ECP03018671_RS23640, ECP03018671_RS24825, ECP03018671_RS19025, ECP03018671_RS07375, ECP03018671_RS01700, ECP03018671_RS02010, ECP03018671_RS20720, 1116066.3.3941_3.peg, ECP03018671_RS23230, ECP03018671_RS23235, ECP03018671_RS12815, ECP03018671_RS01690, ECP03018671_RS01715, ECP03018671_RS01705, ECP03018671_RS01720, ECP03018671_RS24440, ECP03018671_RS19015, ECP03018671_RS02130, 1116066.3.4710_13.peg